Amino sugar and nucleotide sugar metabolism in Gemella morbillorum
Subsystem of 29391.22 (emmamglass/PATHGENN), a genome-scale metabolic model of Gemella morbillorum. It holds 18 reactions and 18 genes.
The model file names no subsystems; reactions are grouped by the subsystem or pathway that their identifiers have in BiGG, VMH, KEGG or MetaCyc, so a group may be only a fragment of its pathway.
Identifiers like gmo:NCTC11323_00583 are KEGG genes, often of other species, which seem to stand in for this genome's matching genes.

reaction | equation | compartment | EC | gene rule | PMID
Protein-N(pai)-phosphohistidine:sugar N(pai)-phosphotransferase | N-Acetylmuramate + Protein N-pros-phosphohistidine ⇌ 2-acetamido-3-O-[(1R)-1-carboxylatoethyl]-2-deoxy-6-O-phosphonato-beta-D-glucopyranose + Protein histidine | cytosol | 2.7.1.69 | gmo:NCTC11323_00583 | -
CDP-4-dehydro-3,6-dideoxy-D-glucose:NAD+ 3-oxydoreductase | CDP-4-dehydro-3,6-dideoxy-D-glucose + H2O + NAD ⇌ CDP-4-dehydro-6-deoxy-D-glucose + NADH + H+ | cytosol | 1.17.1.1 | lfe:LAF_1034 | -
CDP-4-dehydro-3,6-dideoxy-D-glucose:NADP+ 3-oxydoreductase | H2O + NADP + CDP-4-dehydro-3,6-dideoxy-D-glucose ⇌ NADPH + H+ + CDP-4-dehydro-6-deoxy-D-glucose | cytosol | 1.17.1.1 | lfe:LAF_1034 | -
chitobiose N-acetylglucosaminohydrolase | Chitobiose + H2O ⇌ 2 N-Acetyl-beta-D-glucosamine | cytosol | 3.2.1.52 | vig:BKP57_05100 or sgw:D7D53_08765 or abra:BN85314460 | -
rxn07474 | UDP-L-Ara4O + L-Glutamate ⇌ UDP-L-Ara4N + 2-Oxoglutarate | cytosol | 2.6.1.87, 2.6.1.92 | ded:DHBDCA_p2675 | -
UDP-N-acetylmuramate:NADP+ oxidoreductase | NADP + UDP-MurNAc ⇌ NADPH + H+ + UDP-N-acetylglucosamine enolpyruvate | cytosol | 1.1.1.158, 1.3.1.98 | gmo:NCTC11323_00603 | -
UDP-N-acetylmuramate:NADP+ oxidoreductase | UDP-MurNAc + NAD ⇌ NADH + H+ + UDP-N-acetylglucosamine enolpyruvate | cytosol | 1.1.1.158, 1.3.1.98 | gmo:NCTC11323_00603 | -
N-Acetylneuraminate pyruvate-lyase (N-acetyl-D-mannosamine-forming) | 5-acetamido-3,5-dideoxy-D-glycero-beta-D-galacto-non-2-ulopyranosonate ⇌ N-Acetyl-D-mannosamine + Pyruvate | cytosol | 4.1.3.3 | gmo:NCTC11323_01670 | -
Udp-4-Deoxy-4-Formamido-L-Arabinose:Undecaprenyl-Phosphate 4-Deoxy-4-Formamido-L-Arabinosyltransferase | UDP-L-Ara4FN + H+ + Undecaprenylphosphate ⇌ Undecaprenyl phosphate alpha-L-Ara4FN + UDP | cytosol | 2.4.2.-, 2.7.8.30 | pnu:Pnuc_0433 | -
D-Glucosamine-6-Phosphate Aminohydrolase (Ketol Isomerizing) | D-Glucosamine phosphate + H2O ⇌ NH3 + 6-O-phosphonato-beta-D-fructofuranose | cytosol | 3.5.99.6 | gmo:NCTC11323_00013 or gsa:FOC50_01900 | -
Phosphoglucosamine Mutase | D-Glucosamine phosphate ⇌ D-Glucosamine1-phosphate | cytosol | 5.4.2.10 | gmo:NCTC11323_00441 | -
Glucosamine-1-Phosphate N-Acetyltransferase | Acetyl-CoA + D-Glucosamine1-phosphate → CoA + H+ + N-Acetyl-D-glucosamine1-phosphate | cytosol | 2.3.1.157 | gmo:NCTC11323_00444 | -
Udp-N-Acetylglucosamine Diphosphorylase | UTP + N-Acetyl-D-glucosamine1-phosphate ⇌ PPi + UDP-N-acetylglucosamine | cytosol | 2.7.7.23 | gmo:NCTC11323_00444 | -
Phosphoenolpyruvate:Udp-N-Acetyl-D-Glucosamine 1-Carboxyvinyl-Transferase | UDP-N-acetylglucosamine + Phosphoenolpyruvate → UDP-N-acetylglucosamine enolpyruvate + Phosphate | cytosol | 2.5.1.7 | gmo:NCTC11323_01423 | -
Udp-N-Acetylglucosamine Hydro-Lyase (Inverting; Udp-2-Acetamido-2,6-Dideoxy-Beta-L-Arabino-Hexos-4-Ulose-Forming) | UDP-N-acetylglucosamine → UDP-2-acetamido-2,6-dideoxy-beta-L-arabino-4-hexulose + H2O | cytosol | 4.2.1.115 | bmq:BMQ_pBM60010 | -
N-Acetyl-D-glucosamine-6-phosphate amidohydrolase | N-Acetyl-D-glucosamine 6-phosphate + H2O ⇌ Acetate + D-Glucosamine phosphate | cytosol | 3.5.1.25 | gmo:NCTC11323_00014 | -
Glucosamine-Phosphate N-Acetyltransferase | Acetyl-CoA + D-Glucosamine phosphate → CoA + H+ + N-Acetyl-D-glucosamine 6-phosphate | cytosol | 2.3.1.4 | nic:DSQ20_03005 | -
N-Acetyl-D-glucosamine 6-phosphate 2-epimerase | N-Acetyl-D-glucosamine 6-phosphate ⇌ N-Acetylmannosamine 6-phosphate | cytosol | 5.1.3.9 | gmo:NCTC11323_01464 | -

Genes: gmo:NCTC11323_00013, gsa:FOC50_01900, gmo:NCTC11323_00441, gmo:NCTC11323_00583, gmo:NCTC11323_01423, gmo:NCTC11323_00444, bmq:BMQ_pBM60010, gmo:NCTC11323_00014, lfe:LAF_1034, gmo:NCTC11323_01464, vig:BKP57_05100, sgw:D7D53_08765, abra:BN85314460, ded:DHBDCA_p2675, nic:DSQ20_03005, gmo:NCTC11323_00603, gmo:NCTC11323_01670, pnu:Pnuc_0433